Tyrosine metabolism in Klebsiella oxytoca KCTC 1686
Subsystem of AGORA 1.03 Klebsiella oxytoca KCTC 1686, a genome-scale metabolic model of Klebsiella oxytoca KCTC 1686. It holds 18 reactions and 37 genes.

reaction | equation | compartment | EC | gene rule | PMID
3, 4-Dihydroxyphenylethyleneglycol:NAD+ Oxidoreductase | 3,4-Dihydroxymandelaldehyde + proton + Nicotinamide adenine dinucleotide - reduced <-> 3,4-Dihydroxyphenylethyleneglycol + Nicotinamide adenine dinucleotide | cytosol | 1.1.1.1 | g.23273.CDS.1531 or g.23273.CDS.1073 or g.23273.CDS.4531 or g.23273.CDS.1120 or g.23273.CDS.1222 or g.23273.CDS.4413 or g.23273.CDS.4844 | -
3-Hydroxy-L-Tyrosine Carboxy-Lyase | L-dopa + proton -> carbon dioxide + dopaminium(1+) | cytosol | 4.1.1.28 | g.23273.CDS.1672 | -
3-Hydroxyphenylacetate,NADH:oxygen oxidoreductase (3-hydroxylating) | 3-Hydroxyphenylacetate + proton + Nicotinamide adenine dinucleotide - reduced + O2 -> (3,4-dihydroxyphenyl)acetate + Water + Nicotinamide adenine dinucleotide | cytosol | - | g.23273.CDS.2389 | -
3,4-dihydroxyphenylacetate 2,3-dioxygenase | (3,4-dihydroxyphenyl)acetate + O2 -> 5-Carboxymethyl-2-hydroxymuconate semialdehyde + proton | cytosol | 1.13.11.15 | g.23273.CDS.2533 or g.23273.CDS.2533 | -
4 carboxy 2 hydroxymuconate 6 semialdehyde dehydrogenase | 5-Carboxymethyl-2-hydroxymuconate semialdehyde + Water + Nicotinamide adenine dinucleotide -> 5-Carboxymethyl-2-hydroxymuconate + 2 proton + Nicotinamide adenine dinucleotide - reduced | cytosol | - | g.23273.CDS.2116 | -
5 carboxymethyl 2 hydroxymuconate delta isomerase | 5-Carboxymethyl-2-hydroxymuconate <-> 5-Carboxy-2-oxohept-3-enedioate | cytosol | - | g.23273.CDS.2484 | -
5 carboxy 2 oxohept 3 enedioate decarboxylation | 5-Carboxy-2-oxohept-3-enedioate + proton -> 2-Hydroxyhepta-2-4-dienedioate + carbon dioxide | cytosol | - | g.23273.CDS.2832 or g.23273.CDS.2936 | -
2-hydroxyhepta-2,4-diene-1,7-dioate isomerase | 2-Hydroxyhepta-2-4-dienedioate <-> 2-Oxohept-3-ene-1,7-dioate | cytosol | - | g.23273.CDS.2936 or g.23273.CDS.2832 | -
2-oxo-hept-3-ene-1,7-dioate hydratase | 2-Oxohept-3-ene-1,7-dioate + Water -> 2,4-Dihydroxyhept-2-enedioate | cytosol | 4.2.1.- | g.23273.CDS.2373 | -
4-hydroxyphenylacetate,nadh[c]:oxygen oxidoreductase (3-hydroxylating) | 4-hydroxyphenylacetate + proton + Nicotinamide adenine dinucleotide - reduced + O2 -> (3,4-dihydroxyphenyl)acetate + Water + Nicotinamide adenine dinucleotide | cytosol | - | g.23273.CDS.2389 | -
Arogenate dehydrogenase (NAD+) | L-Arogenate + Nicotinamide adenine dinucleotide <-> carbon dioxide + Nicotinamide adenine dinucleotide - reduced + L-tyrosine | cytosol | - | 1006551.4.peg.9 | -
L-Tyrosine Carboxy-Lyase | proton + L-tyrosine -> carbon dioxide + tyraminium | cytosol | 4.1.1.25, 4.1.1.28 | g.23273.CDS.1672 | -
Catechol O-Methyltransferase | S-Adenosyl-L-methionine + tyraminium -> N-methyltyraminium + S-Adenosyl-L-homocysteine + proton | cytosol | 2.1.1.27 | g.23273.CDS.317 | -
Tyramine:Oxygen Oxidoreductase (Deaminating) (Flavin-Containing) (Cytosol) | Water + O2 + tyraminium -> (4-hydroxyphenyl)acetaldehyde + Hydrogen peroxide + Ammonium | cytosol | 1.4.3.21, 1.4.3.22, 1.4.3.4 | g.23273.CDS.3116 | -
Tyrosine Transaminase | 2-Oxoglutarate + L-tyrosine <-> 3-(4-hydroxyphenyl)pyruvate + L-glutamate(1-) | cytosol | 2.6.1.1, 2.6.1.5, 2.6.1.57 | (g.23273.CDS.3078 or g.23273.CDS.1729 or g.23273.CDS.2227 or g.23273.CDS.3900 or g.23273.CDS.3145 or g.23273.CDS.2505 or g.23273.CDS.1992 or g.23273.CDS.2565 or g.23273.CDS.2980 or g.23273.CDS.440 or g.23273.CDS.2706 or g.23273.CDS.970 or g.23273.CDS.3117) or g.23273.CDS.1158 or (unknown gene and g.23273.CDS.5156) | -
4-Hydroxyphenylpyruvate:Oxygen Oxidoreductase | 3-(4-hydroxyphenyl)pyruvate + O2 -> carbon dioxide + homogentisate | cytosol | 1.13.11.27 | (g.23273.CDS.2698 or g.23273.CDS.4594 or g.23273.CDS.4415) or (g.23273.CDS.4415 or g.23273.CDS.2698 or g.23273.CDS.4594) | -
prephenate dehydrogenase | Nicotinamide adenine dinucleotide + Prephenate -> 3-(4-hydroxyphenyl)pyruvate + carbon dioxide + Nicotinamide adenine dinucleotide - reduced | cytosol | 1.3.1.12 | 1006551.4.peg.9 | -
PrephenateNADP+ oxidoreductase(decarboxylating) | Nicotinamide adenine dinucleotide phosphate + Prephenate -> 3-(4-hydroxyphenyl)pyruvate + carbon dioxide + Nicotinamide adenine dinucleotide phosphate - reduced | cytosol | 1.3.1.13 | g.23273.CDS.568 | -

Genes: g.23273.CDS.1531, g.23273.CDS.1073, g.23273.CDS.4531, g.23273.CDS.1120, g.23273.CDS.1222, g.23273.CDS.4413, g.23273.CDS.4844, g.23273.CDS.2698, g.23273.CDS.4594, g.23273.CDS.4415, g.23273.CDS.1672, g.23273.CDS.2389, g.23273.CDS.2116, g.23273.CDS.2832, g.23273.CDS.2936, g.23273.CDS.2484, g.23273.CDS.2533, 1006551.4.peg.9, g.23273.CDS.2373, g.23273.CDS.568, g.23273.CDS.317, g.23273.CDS.3116, g.23273.CDS.3078, g.23273.CDS.1729, g.23273.CDS.2227, g.23273.CDS.3900, g.23273.CDS.3145, g.23273.CDS.2505, g.23273.CDS.1992, g.23273.CDS.2565, g.23273.CDS.2980, g.23273.CDS.440, g.23273.CDS.2706, g.23273.CDS.970, g.23273.CDS.3117, g.23273.CDS.1158, g.23273.CDS.5156